Pathway: Biosynthesis of secondary metabolites - Mustela lutreola (European mink) (part 2 of 3)
KEGG pathway mlk01110
Organism: Mustela lutreola (European mink) (Eukaryotes > Animals > Mammals > Carnivora)
Projected from a reference pathway through KEGG orthologs, so not all of it need apply to this organism.

[Further reactions]
- Oxaloacetate <=> Phosphoenolpyruvate. GTP + Oxaloacetate <=> GDP + Phosphoenolpyruvate + CO2 (R00431, EC 4.1.1.32). Catalysed by phosphoenolpyruvate carboxykinase (GTP): PCK1 (131807952), PCK2 (131836383).
- Oxaloacetate <=> Phosphoenolpyruvate. ITP + Oxaloacetate <=> IDP + Phosphoenolpyruvate + CO2 (R00726, EC 4.1.1.32). Catalysed by phosphoenolpyruvate carboxykinase (GTP): PCK1, PCK2.
- Sinapyl alcohol <=> Syringyl lignin (R03919, EC 1.11.1.7). Catalysed by peroxiredoxin 6: PRDX6 (131814772), 131816102.
- 3,4-Dihydroxy-L-phenylalanine <=> Dopamine. 3,4-Dihydroxy-L-phenylalanine <=> Dopamine + CO2 (R02080, EC 4.1.1.28). Catalysed by aromatic-L-amino-acid/L-tryptophan decarboxylase: DDC.
- Dopamine <=> 3,4-Dihydroxyphenylacetaldehyde. Dopamine + H2O + Oxygen <=> 3,4-Dihydroxyphenylacetaldehyde + Ammonia + Hydrogen peroxide (R04300, EC 1.4.3.21, 1.4.3.4). Catalysed by monoamine oxidase: MAOB (131821712), 131822198; primary-amine oxidase: AOC2 (131816139), 131816380, 131816429.
- L-Tyrosine <=> 3-(4-Hydroxyphenyl)pyruvate. L-Tyrosine + H2O + Oxygen <=> 3-(4-Hydroxyphenyl)pyruvate + Ammonia + Hydrogen peroxide (R00729, EC 1.4.3.2). Catalysed by L-amino-acid oxidase: 131809419, IL4I1 (131818022).
- L-Tyrosine <=> 3,4-Dihydroxy-L-phenylalanine. L-Tyrosine + Oxygen <=> 3,4-Dihydroxy-L-phenylalanine + H2O (R00731, EC 1.14.18.1). Catalysed by tyrosinase: TYR (131839453).
- L-Tyrosine <=> 3-(4-Hydroxyphenyl)pyruvate. L-Tyrosine + 2-Oxoglutarate <=> 3-(4-Hydroxyphenyl)pyruvate + L-Glutamate (R00734, EC 2.6.1.1, 2.6.1.5). Catalysed by tyrosine aminotransferase: TAT; aspartate aminotransferase, cytoplasmic: GOT1L1, GOT1; aspartate aminotransferase, mitochondrial: GOT2.
- L-Tyrosine <=> Tyramine. L-Tyrosine <=> Tyramine + CO2 (R00736, EC 4.1.1.28). Catalysed by aromatic-L-amino-acid/L-tryptophan decarboxylase: DDC.
- Tyramine <=> Dopamine. Tyramine + Oxygen + NADH + H+ <=> Dopamine + NAD+ + H2O (R02383, EC 1.14.18.1). Catalysed by tyrosinase: TYR.
- L-Tyrosine <=> 3,4-Dihydroxy-L-phenylalanine. L-Tyrosine + Tetrahydrobiopterin + Oxygen <=> 3,4-Dihydroxy-L-phenylalanine + 4a-Hydroxytetrahydrobiopterin (R07212, EC 1.14.16.2). Catalysed by tyrosine 3-monooxygenase: TH (131817620).
- Coniferyl alcohol <=> Guaiacyl lignin (R02596, EC 1.11.1.7). Catalysed by peroxiredoxin 6: PRDX6, 131816102.
- 4-Coumaryl alcohol <=> p-Hydroxyphenyl lignin (R04007, EC 1.11.1.7). Catalysed by peroxiredoxin 6: PRDX6, 131816102.
- Dimethylallyl diphosphate <=> tRNA containing 6-isopentenyladenosine. Dimethylallyl diphosphate + tRNA adenine <=> Diphosphate + tRNA containing 6-isopentenyladenosine (R01122, EC 2.5.1.75). Catalysed by tRNA dimethylallyltransferase: TRIT1 (131809052).
- Menaquinone <=> Menaquinol. Menaquinone + H+ + NADH <=> Menaquinol + NAD+ (R02964, EC 1.6.5.2). Catalysed by NAD(P)H dehydrogenase (quinone): NQO1 (131818481).
- Menaquinol <=> 2,3-Epoxymenaquinone. 2,3-Epoxymenaquinone + Gla protein + H2O <=> Menaquinol + Gla protein precursor + CO2 + Oxygen (R09991, EC 4.1.1.90). Catalysed by vitamin K-dependent gamma-carboxylase: GGCX (131840388).
- Menaquinone <=> 2,3-Epoxymenaquinone. 2,3-Epoxymenaquinone + Dithiothreitol <=> Menaquinone + Oxidized dithiothreitol + H2O (R09992, EC 1.17.4.4). Catalysed by vitamin-K-epoxide reductase (warfarin-sensitive): VKORC1 (131819093), VKORC1L1 (131819663).
- Phylloquinol <=> Phylloquinone. Phylloquinone + NADH + H+ <=> Phylloquinol + NAD+ (R03816, EC 1.6.5.2). Catalysed by NAD(P)H dehydrogenase (quinone): NQO1.
- Phylloquinone <=> Vitamin K1 epoxide. Phylloquinone + Oxidized dithiothreitol + H2O <=> Vitamin K1 epoxide + Dithiothreitol (R03511, EC 1.17.4.4). Catalysed by vitamin-K-epoxide reductase (warfarin-sensitive): VKORC1, VKORC1L1.
- Phylloquinol <=> Vitamin K1 epoxide. Gla protein + Vitamin K1 epoxide + H2O <=> Gla protein precursor + Phylloquinol + CO2 + Oxygen (R05144, EC 4.1.1.90). Catalysed by vitamin K-dependent gamma-carboxylase: GGCX.
- L-Histidine <=> Histamine. L-Histidine <=> Histamine + CO2 (R01167, EC 4.1.1.22). Catalysed by histidine decarboxylase: HDC (131836272).
- 2-Oxoglutarate <=> Succinyl-CoA. 2-Oxoglutarate + CoA + NAD+ <=> Succinyl-CoA + CO2 + NADH + H+ (R08549, EC 1.2.1.105). Catalysed by 2-oxoglutarate dehydrogenase E1 component: OGDHL (131828711), OGDH (131829192); dihydrolipoyl dehydrogenase: DLD; 2-oxoglutarate dehydrogenase E2 component (dihydrolipoamide succinyltransferase): DLST (131836868).
- L-Glutamate <=> L-Glutamyl 5-phosphate. ATP + L-Glutamate <=> ADP + L-Glutamyl 5-phosphate (R00239, EC 2.7.2.11). Catalysed by delta-1-pyrroline-5-carboxylate synthetase: ALDH18A1 (131828615).
- L-Glutamate <=> N-Acetyl-L-glutamate. Acetyl-CoA + L-Glutamate <=> CoA + N-Acetyl-L-glutamate (R00259, EC 2.3.1.1). Catalysed by N-acetylglutamate synthase: NAGS (131816340).
- Uroporphyrinogen I <=> Coproporphyrinogen I. Uroporphyrinogen I <=> Coproporphyrinogen I + 4 CO2 (R04972, EC 4.1.1.37). Catalysed by uroporphyrinogen decarboxylase: UROD.
- Coproporphyrinogen III <=> Coproporphyrin III. Coproporphyrinogen III + 3 Oxygen <=> Coproporphyrin III + 3 Hydrogen peroxide (R04178, EC 1.3.3.15). Catalysed by protoporphyrinogen/coproporphyrinogen III oxidase: PPOX.
- Heme <=> Biliverdin. Heme + 3 [Reduced NADPH---hemoprotein reductase] + 3 Oxygen <=> Biliverdin + CO + Fe2+ + 3 [Oxidized NADPH---hemoprotein reductase] + 3 H2O (R00311, EC 1.14.14.18). Catalysed by heme oxygenase 1: HMOX1 (131839400); heme oxygenase 2: HMOX2 (131819504), 131827899.
- Heme <=> Heme O. Heme + H2O + trans,trans-Farnesyl diphosphate <=> Heme O + Diphosphate (R07411, EC 2.5.1.141). Catalysed by heme o synthase: 131815781.
- Heme O <=> Heme A. Heme O + H2O + 2 Acceptor <=> Heme A + 2 Reduced acceptor (R07412, EC 1.17.99.9). Catalysed by heme a synthase: COX15 (131828558).
- 3-Phospho-D-glycerate <=> 3-Phospho-D-glyceroyl phosphate. ATP + 3-Phospho-D-glycerate <=> ADP + 3-Phospho-D-glyceroyl phosphate (R01512, EC 2.7.2.3). Catalysed by phosphoglycerate kinase: PGK1 (131821268), PGK2 (131833201).
- 3-Phospho-D-glycerate <=> 3-Phosphonooxypyruvate. 3-Phospho-D-glycerate + NAD+ <=> 3-Phosphonooxypyruvate + NADH + H+ (R01513, EC 1.1.1.95). Catalysed by D-3-phosphoglycerate dehydrogenase / 2-oxoglutarate reductase: PHGDH (131809599).
- L-Serine <=> Pyruvate. L-Serine <=> Pyruvate + Ammonia (R00220, EC 4.3.1.17, 4.3.1.19). Catalysed by L-serine/L-threonine ammonia-lyase: SDS (131811119), SDSL (131811550).
- L-Serine <=> O-Phospho-L-serine. O-Phospho-L-serine + H2O <=> L-Serine + Orthophosphate (R00582, EC 3.1.3.3). Catalysed by phosphoserine phosphatase: PSPH (131819625).
- O-Phospho-L-serine <=> 3-Phosphonooxypyruvate. O-Phospho-L-serine + 2-Oxoglutarate <=> 3-Phosphonooxypyruvate + L-Glutamate (R04173, EC 2.6.1.52). Catalysed by phosphoserine aminotransferase: PSAT1 (131812669), 131830618.
- L-Serine <=> L-Cysteine. L-Serine + Hydrogen sulfide <=> L-Cysteine + H2O (R00891, EC 4.2.1.22). Catalysed by cystathionine beta-synthase: CBS (131825423).
- L-Serine <=> L-Cystathionine. L-Serine + L-Homocysteine <=> L-Cystathionine + H2O (R01290, EC 4.2.1.22). Catalysed by cystathionine beta-synthase: CBS.
- L-Cystathionine <=> L-Cysteine. L-Cystathionine + H2O <=> L-Cysteine + Ammonia + 2-Oxobutanoate (R01001, EC 4.4.1.1). Catalysed by cystathionine gamma-lyase: CTH (131809892).
- L-Cystathionine <=> L-Homocysteine. L-Cystathionine + H2O <=> L-Homocysteine + Ammonia + Pyruvate (R01286, EC 4.4.1.13). Catalysed by kynurenine---oxoglutarate transaminase / cysteine-S-conjugate beta-lyase / glutamine---phenylpyruvate transaminase: KYAT3 (131809296), KYAT1 (131813019).
- L-Homocysteine <=> L-Methionine. 5-Methyltetrahydrofolate + L-Homocysteine <=> Tetrahydrofolate + L-Methionine (R00946, EC 2.1.1.13). Catalysed by 5-methyltetrahydrofolate--homocysteine methyltransferase: MTR (131829014).
- 2-Oxo-5-methylthiopentanoic acid <=> Homomethionine. 2-Oxo-5-methylthiopentanoic acid + L-Amino acid <=> Homomethionine + 2-Oxo acid (R08622, EC 2.6.1.-). Catalysed by branched-chain amino acid aminotransferase: BCAT2, BCAT1.
- L-Homocysteine <=> L-Methionine. Betaine + L-Homocysteine <=> N,N-Dimethylglycine + L-Methionine (R02821, EC 2.1.1.5). Catalysed by betaine-homocysteine S-methyltransferase: BHMT (131832393).
- D-Glycerate <=> 2-Phospho-D-glycerate. D-Glycerate + ATP <=> 2-Phospho-D-glycerate + ADP (R08572, EC 2.7.1.165). Catalysed by glycerate 2-kinase: GLYCTK (131824001).
- 2-Phospho-D-glycerate <=> Phosphoenolpyruvate. 2-Phospho-D-glycerate <=> Phosphoenolpyruvate + H2O (R00658, EC 4.2.1.11). Catalysed by enolase 1/2/3: ENO1 (131809486), ENO3 (131816009), ENO2 (131838468); enolase 4: ENO4 (131830649).
- 2-Phospho-D-glycerate <=> 3-Phospho-D-glycerate (R01518, EC 5.4.2.11). Catalysed by 2,3-bisphosphoglycerate-dependent phosphoglycerate mutase: PGAM1 (131828584), PGAM2 (131829208); bisphosphoglycerate/phosphoglycerate mutase: BPGM (131829792).
- Ammonia <=> L-Glutamine. L-Glutamine + H2O <=> L-Glutamate + Ammonia (R00256, EC 3.5.1.2, 6.3.5.5). Catalysed by glutaminase: GLS (131827657), GLS2 (131838588); carbamoyl-phosphate synthase / aspartate carbamoyltransferase / dihydroorotase: CAD.
- L-Proline <=> (S)-1-Pyrroline-5-carboxylate. L-Proline + NAD+ <=> (S)-1-Pyrroline-5-carboxylate + NADH + H+ (R01248, EC 1.5.1.2). Catalysed by pyrroline-5-carboxylate reductase: PYCR2 (131814563), PYCR1 (131816832), PYCR3 (131827775).
- L-Proline <=> (S)-1-Pyrroline-5-carboxylate. L-Proline + NADP+ <=> (S)-1-Pyrroline-5-carboxylate + NADPH + H+ (R01251, EC 1.5.1.2). Catalysed by pyrroline-5-carboxylate reductase: PYCR2, PYCR1, PYCR3.
- L-Proline <=> (S)-1-Pyrroline-5-carboxylate. L-Proline + Quinone <=> (S)-1-Pyrroline-5-carboxylate + Hydroquinone (R01253, EC 1.5.5.2). Catalysed by proline dehydrogenase: PRODH (131811034).
- ATP + Glycerol <=> ADP + sn-Glycerol 3-phosphate (R00847, EC 2.7.1.30). Catalysed by glycerol kinase: GK2 (131818918), GK (131821149), 131838212.
- ATP + Glycerone <=> ADP + Glycerone phosphate (R01011, EC 2.7.1.29). Catalysed by triose/dihydroxyacetone kinase / FAD-AMP lyase (cyclizing): TKFC (131813505).
- ADP <=> ATP. ATP + H2O <=> ADP + Orthophosphate (R00086, EC 3.6.1.15, 3.6.1.5, 3.6.1.-). Catalysed by adenosinetriphosphatase: ENTPD2 (131813073); apyrase: ENTPD8 (131812929), ENTPD3 (131824335), ENTPD1 (131828614); nucleoside-triphosphatase: NTPCR (131829078).
- ATP + 1-Acylglycerol <=> ADP + 1-Acyl-sn-glycerol 3-phosphate (R02757, EC 2.7.1.94). Catalysed by acylglycerol kinase: AGK (131829856).
- Links 1-Acylglycerol and Glycerol. 1-Acylglycerol + H2O <=> Glycerol + Fatty acid (R01351, EC 3.1.1.23). Catalysed by acylglycerol lipase: MGLL (131824304); abhydrolase domain-containing protein 16A: ABHD16A (131834354).
- Links Glycerol and D-Glyceraldehyde. Glycerol + NAD+ <=> D-Glyceraldehyde + NADH + H+ (R01036, EC 1.1.1.21). Catalysed by aldehyde reductase: AKR1B1 (131829789).
- Links D-Glyceraldehyde and D-Glycerate. D-Glyceraldehyde + NAD+ + H2O <=> D-Glycerate + NADH + H+ (R01752, EC 1.2.1.3). Catalysed by aldehyde dehydrogenase (NAD+): ALDH2, ALDH1B1, ALDH3A2, ALDH16A1; aldehyde dehydrogenase family 9 member A1: ALDH9A1; aldehyde dehydrogenase family 7 member A1: ALDH7A1.
- Links Glycerol and Triacylglycerol. Glycerol + Fatty acid <=> Triacylglycerol (R01350, EC 3.1.1.34). Catalysed by lipoprotein lipase: LPL (131834356).
- Links Triacylglycerol and 1,2-Diacyl-sn-glycerol. Triacylglycerol + H2O <=> 1,2-Diacyl-sn-glycerol + Fatty acid (R02250, EC 3.1.1.3). Catalysed by bile salt-stimulated lipase: CEL (131812524); patatin-like phospholipase domain-containing protein 3: PNPLA3 (131839593); pancreatic triacylglycerol lipase: 131830652; pancreatic lipase-related protein 1: PNLIPRP1 (131830266); pancreatic lipase-related protein 2: 131830651; pancreatic lipase-related protein 3: PNLIPRP3 (131830047); gastric triacylglycerol lipase: 131828984, 131830061; patatin-like phospholipase domain-containing protein 2: PNPLA2 (131817974); hepatic triacylglycerol lipase: LIPC (131835863); endothelial lipase: LIPG (131811395).
- 1,2-Diacyl-sn-glycerol <=> Phosphatidate. Phosphatidate + H2O <=> 1,2-Diacyl-sn-glycerol + Orthophosphate (R02239, EC 3.1.3.4). Catalysed by phospholipid phosphatase: PLPP3 (131808871), PLPP2 (131823140), PLPP1 (131832236); phosphatidate phosphatase LPIN: LPIN1 (131807361), LPIN3 (131807622), LPIN2 (131811833); diacylglycerol diphosphate phosphatase / phosphatidate phosphatase: PLPP5 (131820409), PLPP4 (131830614).
- Phosphatidylserine <=> Phosphatidylethanolamine. Phosphatidylserine <=> Phosphatidylethanolamine + CO2 (R02055, EC 4.1.1.65). Catalysed by phosphatidylserine decarboxylase: PISD (131811901).
- Phosphatidylethanolamine <=> Phosphatidate. Phosphatidylethanolamine + H2O <=> Ethanolamine + Phosphatidate (R02051, EC 3.1.4.4). Catalysed by phospholipase D1/2: PLD2 (131816943), PLD1 (131824867); phospholipase D3/4: PLD3 (131817509), PLD4 (131837061).
- Phosphatidate <=> CDP-diacylglycerol. CTP + Phosphatidate <=> Diphosphate + CDP-diacylglycerol (R01799, EC 2.7.7.41). Catalysed by phosphatidate cytidylyltransferase: CDS2 (131808019), CDS1 (131831345).
- Phosphatidylcholine <=> Phosphatidate. Phosphatidylcholine + H2O <=> Phosphatidate + Choline (R01310, EC 3.1.4.4). Catalysed by phospholipase D1/2: PLD2, PLD1; phospholipase D3/4: PLD3, PLD4.
- Phosphatidate <=> 1-Acyl-sn-glycerol 3-phosphate. Phosphatidate + CoA <=> 1-Acyl-sn-glycerol 3-phosphate + Acyl-CoA (R02241, EC 2.3.1.51). Catalysed by lysophosphatidate acyltransferase: AGPAT2 (131812277), AGPAT1 (131834313); lysocardiolipin and lysophospholipid acyltransferase: LCLAT1 (131840571); lysophospholipid acyltransferase 1/2: MBOAT2 (131807408), MBOAT1 (131834796); lysophosphatidic acid acyltransferase / lysophosphatidylinositol acyltransferase: AGPAT3 (131825438), AGPAT4 (131833392); lysophosphatidiate acyltransferase: AGPAT5 (131820373).
- 1,2-Diacyl-sn-glycerol <=> Phosphatidate. ATP + 1,2-Diacyl-sn-glycerol <=> ADP + Phosphatidate (R02240, EC 2.7.1.107). Catalysed by diacylglycerol kinase (ATP): DGKZ (131811918), DGKH (131814025), DGKE (131815957), DGKK (131821617), DGKG (131824762), DGKQ (131827287), DGKD (131827317), DGKB (131829451), DGKI (131829814), DGKA (131838618).
- Links Triacylglycerol and 1,2-Diacyl-sn-glycerol. Triacylglycerol + CoA <=> 1,2-Diacyl-sn-glycerol + Acyl-CoA (R02251, EC 2.3.1.20). Catalysed by diacylglycerol O-acyltransferase 1: DGAT1 (131826344); diacylglycerol O-acyltransferase 2: DGAT2 (131840540); 2-acylglycerol O-acyltransferase 3: MOGAT3 (131819921).
- Phosphatidylcholine <=> (9Z,12Z,15Z)-Octadecatrienoic acid. Phosphatidylcholine + H2O <=> 1-Acyl-sn-glycero-3-phosphocholine + (9Z,12Z,15Z)-Octadecatrienoic acid (R07859, EC 3.1.1.4). Catalysed by secretory phospholipase A2: PLA2G2C (131809504), PLA2G2F (131809761), PLA2G2D (131809794), PLA2G5 (131809925), 131809933, PLA2G1B (131811328), PLA2G3 (131811472), 131819647, PLA2G12B (131828839), PLA2G12A (131829393); phospholipase B1, membrane-associated: PLB1 (131840594); cytosolic phospholipase A2: PLA2G4A (131814320), PLA2G4B (131836152), PLA2G4E (131836157), PLA2G4D (131836158), PLA2G4F (131836160); calcium-independent phospholipase A2: PLA2G6 (131839467); HRAS-like suppressor 3: 131814359, 131814378.
- Phosphatidylcholine <=> (9Z,12Z,15Z)-Octadecatrienoic acid. Phosphatidylcholine + H2O <=> 2-Acyl-sn-glycero-3-phosphocholine + (9Z,12Z,15Z)-Octadecatrienoic acid (R07860, EC 3.1.1.32). Catalysed by HRAS-like suppressor 3: 131814359, 131814378.
- Phosphatidylethanolamine <=> 1,2-Diacyl-sn-glycerol. Phosphatidylethanolamine + H2O <=> 1,2-Diacyl-sn-glycerol + Ethanolamine phosphate (R02052, EC 3.1.4.62). Catalysed by sphingomyelin synthase / ceramide phosphoethanolamine synthase / phosphatidylethanolamine phospholipase C: SGMS1 (131828965), SGMS2 (131829529); ceramide phosphoethanolamine synthase / phosphatidylethanolamine phospholipase C: SAMD8 (131828800).
- Phosphatidylethanolamine <=> Phosphatidyl-N-methylethanolamine. S-Adenosyl-L-methionine + Phosphatidylethanolamine <=> S-Adenosyl-L-homocysteine + Phosphatidyl-N-methylethanolamine (R02056, EC 2.1.1.17). Catalysed by phosphatidylethanolamine/phosphatidyl-N-methylethanolamine N-methyltransferase: PEMT (131816169).
- Phosphatidyl-N-methylethanolamine <=> Phosphatidyl-N-dimethylethanolamine. S-Adenosyl-L-methionine + Phosphatidyl-N-methylethanolamine <=> S-Adenosyl-L-homocysteine + Phosphatidyl-N-dimethylethanolamine (R03424, EC 2.1.1.71). Catalysed by phosphatidylethanolamine/phosphatidyl-N-methylethanolamine N-methyltransferase: PEMT.
- Phosphatidyl-N-dimethylethanolamine <=> Phosphatidylcholine. S-Adenosyl-L-methionine + Phosphatidyl-N-dimethylethanolamine <=> S-Adenosyl-L-homocysteine + Phosphatidylcholine (R01320, EC 2.1.1.71). Catalysed by phosphatidylethanolamine/phosphatidyl-N-methylethanolamine N-methyltransferase: PEMT.
- Phosphatidylethanolamine <=> 1,2-Diacyl-sn-glycerol. CDP-ethanolamine + 1,2-Diacyl-sn-glycerol <=> CMP + Phosphatidylethanolamine (R02057, EC 2.7.8.1). Catalysed by ethanolaminephosphotransferase: SELENOI (131807275); choline/ethanolamine phosphotransferase: CEPT1 (131809868).
- Phosphatidylserine <=> Phosphatidylethanolamine. Phosphatidylethanolamine + L-Serine <=> Phosphatidylserine + Ethanolamine (R07376, EC 2.7.8.29). Catalysed by phosphatidylserine synthase 2: PTDSS2 (131818378).
- ADP <=> ATP. ATP + NDP <=> ADP + Nucleoside triphosphate (R00331, EC 2.7.4.6). Catalysed by nucleoside-diphosphate kinase: NME7 (131814612), NME2 (131817110), NME1 (131817111), 131818580, NME4 (131819237), NME3 (131819968), NME6 (131823884), 131825253, 131825724, 131826922, 131830083; adenylate/nucleoside-diphosphate kinase: AK9 (131833518).
- L-Ornithine <=> L-Glutamate 5-semialdehyde. L-Ornithine + 2-Oxoglutarate <=> L-Glutamate 5-semialdehyde + L-Glutamate (R00667, EC 2.6.1.13). Catalysed by ornithine--oxo-acid transaminase: OAT (131830575).
- L-Glutamate 5-semialdehyde <=> L-Glutamyl 5-phosphate. L-Glutamate 5-semialdehyde + Orthophosphate + NADP+ <=> L-Glutamyl 5-phosphate + NADPH + H+ (R03313, EC 1.2.1.41). Catalysed by delta-1-pyrroline-5-carboxylate synthetase: ALDH18A1.
- L-Ornithine <=> Putrescine. L-Ornithine <=> Putrescine + CO2 (R00670, EC 4.1.1.17). Catalysed by ornithine decarboxylase: ODC1 (131807375), 131810478, 131826959, 131831734.
- N-Methylputrescine <=> 1-Methylpyrrolinium. N-Methylputrescine + Oxygen + H+ <=> 1-Methylpyrrolinium + Hydrogen peroxide + Ammonia (R04027, EC 1.4.3.21). Catalysed by primary-amine oxidase: AOC2, 131816380, 131816429.
- S-Adenosylmethioninamine + Putrescine <=> Spermidine. S-Adenosylmethioninamine + Putrescine <=> 5'-Methylthioadenosine + Spermidine (R01920, EC 2.5.1.16). Catalysed by spermidine synthase: SRM (131809749).
- sn-Glycerol 3-phosphate <=> Glycerone phosphate. sn-Glycerol 3-phosphate + NAD+ <=> Glycerone phosphate + NADH + H+ (R00842, EC 1.1.1.8). Catalysed by glycerol-3-phosphate dehydrogenase (NAD+): GPD1L (131824451), GPD1 (131838781).
- sn-Glycerol 3-phosphate <=> Glycerone phosphate. sn-Glycerol 3-phosphate + FAD <=> Glycerone phosphate + FADH2 (R00848, EC 1.1.5.3). Catalysed by glycerol-3-phosphate dehydrogenase: GPD2 (131827205).
- sn-Glycerol 3-phosphate <=> 1-Acyl-sn-glycerol 3-phosphate. sn-Glycerol 3-phosphate + Acyl-CoA <=> 1-Acyl-sn-glycerol 3-phosphate + CoA (R00851, EC 2.3.1.15). Catalysed by glycerol-3-phosphate O-acyltransferase 1/2: GPAM (131830690), GPAT2 (131840463); glycerol-3-phosphate O-acyltransferase 3/4: GPAT3 (131813575), GPAT4 (131820372).
- D-Ribulose 5-phosphate <=> D-Xylulose 5-phosphate (R01529, EC 5.1.3.1). Catalysed by ribulose-phosphate 3-epimerase: 131819782, RPE (131827504).
- 4-Hydroxy-3-polyprenylbenzoate <=> 3,4-Dihydroxy-5-polyprenylbenzoate. 4-Hydroxy-3-polyprenylbenzoate + 2 Reduced [2Fe-2S] ferredoxin + Oxygen + 2 H+ <=> 3,4-Dihydroxy-5-polyprenylbenzoate + 2 Oxidized [2Fe-2S] ferredoxin + H2O (R08770, EC 1.14.15.45). Catalysed by 4-hydroxy-3-polyprenylbenzoate 5-hydroxylase / 2-methoxy-6-polyprenylphenol 4-hydroxylase: COQ6 (131836888).
- 3,4-Dihydroxy-5-polyprenylbenzoate <=> 3-Methoxy-4-hydroxy-5-polyprenylbenzoate. 3,4-Dihydroxy-5-polyprenylbenzoate + S-Adenosyl-L-methionine <=> 3-Methoxy-4-hydroxy-5-polyprenylbenzoate + S-Adenosyl-L-homocysteine (R08771, EC 2.1.1.114). Catalysed by polyprenyldihydroxybenzoate methyltransferase / 3-demethylubiquinol 3-O-methyltransferase: COQ3 (131833578).
- 3-Methoxy-4-hydroxy-5-polyprenylbenzoate <=> 2-Polyprenyl-6-methoxyphenol. 3-Methoxy-4-hydroxy-5-polyprenylbenzoate <=> 2-Polyprenyl-6-methoxyphenol + CO2 (R08772, EC 4.1.1.130). Catalysed by 4-hydroxy-3-methoxy-5-polyprenylbenzoate decarboxylase: COQ4 (131812385).
- 2-Polyprenyl-6-methoxyphenol <=> 2-Polyprenyl-6-methoxy-1,4-benzoquinone. 2-Polyprenyl-6-methoxyphenol + Oxygen <=> 2-Polyprenyl-6-methoxy-1,4-benzoquinone + H2O (R08773, EC 1.14.13.-). Catalysed by 4-hydroxy-3-polyprenylbenzoate 5-hydroxylase / 2-methoxy-6-polyprenylphenol 4-hydroxylase: COQ6.
- 2-Polyprenyl-6-methoxy-1,4-benzoquinone <=> 2-Polyprenyl-3-methyl-6-methoxy-1,4-benzoquinone. 2-Polyprenyl-6-methoxy-1,4-benzoquinone + S-Adenosyl-L-methionine <=> 2-Polyprenyl-3-methyl-6-methoxy-1,4-benzoquinone + S-Adenosyl-L-homocysteine (R08774). Catalysed by 2-methoxy-6-polyprenyl-1,4-benzoquinol methylase: COQ5.
- 2-Polyprenyl-3-methyl-6-methoxy-1,4-benzoquinone <=> 2-Polyprenyl-3-methyl-5-hydroxy-6-methoxy-1,4-benzoquinone. 2-Polyprenyl-3-methyl-6-methoxy-1,4-benzoquinone + Reduced acceptor + Oxygen <=> 2-Polyprenyl-3-methyl-5-hydroxy-6-methoxy-1,4-benzoquinone + Acceptor + H2O (R08775, EC 1.14.13.-). Catalysed by 3-demethoxyubiquinol 3-hydroxylase: COQ7.
- 2-Polyprenyl-3-methyl-5-hydroxy-6-methoxy-1,4-benzoquinone <=> Ubiquinone. 2-Polyprenyl-3-methyl-5-hydroxy-6-methoxy-1,4-benzoquinone + S-Adenosyl-L-methionine <=> Ubiquinone + S-Adenosyl-L-homocysteine (R08781, EC 2.1.1.64). Catalysed by polyprenyldihydroxybenzoate methyltransferase / 3-demethylubiquinol 3-O-methyltransferase: COQ3.
- 2-Polyprenyl-3-methyl-6-methoxy-1,4-benzoquinone <=> 2-Polyprenyl-3-methyl-5-hydroxy-6-methoxy-1,4-benzoquinone. 2-Polyprenyl-3-methyl-6-methoxy-1,4-benzoquinone + NADH + Oxygen <=> 2-Polyprenyl-3-methyl-5-hydroxy-6-methoxy-1,4-benzoquinone + NAD+ + H2O (R13408, EC 1.14.13.253). Catalysed by 3-demethoxyubiquinone 3-hydroxylase (NADH): COQ7.
- D-Fructose 6-phosphate <=> D-Fructose 1,6-bisphosphate. ATP + D-Fructose 6-phosphate <=> ADP + D-Fructose 1,6-bisphosphate (R00756, EC 2.7.1.11). Catalysed by 6-phosphofructokinase 1: PFKL (131825445), PFKP (131838038), PFKM (131838827).
- D-Fructose 1,6-bisphosphate <=> Glycerone phosphate + D-Glyceraldehyde 3-phosphate (R01068, EC 4.1.2.13). Catalysed by fructose-bisphosphate aldolase, class I: ALDOB (131812814), ALDOC (131816247), ALDOA (131820130).
- D-Glyceraldehyde 3-phosphate <=> Glycerone phosphate (R01015, EC 5.3.1.1). Catalysed by triosephosphate isomerase (TIM): 131809653, TPI1 (131838471).
- D-Glyceraldehyde 3-phosphate <=> 3-Phospho-D-glyceroyl phosphate. D-Glyceraldehyde 3-phosphate + Orthophosphate + NAD+ <=> 3-Phospho-D-glyceroyl phosphate + NADH + H+ (R01061, EC 1.2.1.12). Catalysed by glyceraldehyde 3-phosphate dehydrogenase (phosphorylating): 131816022, 131833493, 131835305, GAPDH (131838446); glyceraldehyde-3-phosphate dehydrogenase (phosphorylating), spermatogenic: GAPDHS (131818437).
- D-Glyceraldehyde 3-phosphate + D-Fructose 6-phosphate <=> D-Erythrose 4-phosphate + D-Xylulose 5-phosphate. D-Fructose 6-phosphate + D-Glyceraldehyde 3-phosphate <=> D-Erythrose 4-phosphate + D-Xylulose 5-phosphate (R01067, EC 2.2.1.1). Catalysed by transketolase: TKTL2 (131819843), TKTL1 (131821341), TKT (131824035).
- D-Glyceraldehyde 3-phosphate + Sedoheptulose 7-phosphate <=> D-Xylulose 5-phosphate + D-Ribose 5-phosphate. Sedoheptulose 7-phosphate + D-Glyceraldehyde 3-phosphate <=> D-Ribose 5-phosphate + D-Xylulose 5-phosphate (R01641, EC 2.2.1.1). Catalysed by transketolase: TKTL2, TKTL1, TKT.
- D-Ribose 5-phosphate <=> 5-Phospho-alpha-D-ribose 1-diphosphate. ATP + D-Ribose 5-phosphate <=> AMP + 5-Phospho-alpha-D-ribose 1-diphosphate (R01049, EC 2.7.6.1). Catalysed by ribose-phosphate pyrophosphokinase: PRPS2 (131821302), PRPS1 (131821532), PRPS1L1 (131830397).
- D-Ribose 5-phosphate <=> D-Ribulose 5-phosphate (R01056, EC 5.3.1.6). Catalysed by ribose 5-phosphate isomerase A: RPIA (131840421).
- D-Glyceraldehyde 3-phosphate + Sedoheptulose 7-phosphate <=> D-Erythrose 4-phosphate + D-Fructose 6-phosphate. Sedoheptulose 7-phosphate + D-Glyceraldehyde 3-phosphate <=> D-Erythrose 4-phosphate + D-Fructose 6-phosphate (R08575, EC 2.2.1.2). Catalysed by transaldolase: TALDO1 (131818130).
- D-Fructose 6-phosphate <=> D-Fructose 1,6-bisphosphate. D-Fructose 1,6-bisphosphate + H2O <=> D-Fructose 6-phosphate + Orthophosphate (R00762, EC 3.1.3.11). Catalysed by fructose-1,6-bisphosphatase I: FBP1 (131812501), FBP2 (131812848).
- L-2-Aminoadipate <=> 2-Oxoadipate. L-2-Aminoadipate + 2-Oxoglutarate <=> 2-Oxoadipate + L-Glutamate (R01939, EC 2.6.1.39). Catalysed by kynurenine/2-aminoadipate aminotransferase: AADAT (131833863).
- 2-Oxoadipate <=> Glutaryl-CoA. 2-Oxoadipate + CoA + NAD+ <=> Glutaryl-CoA + CO2 + NADH + H+ (R01933, EC 1.2.1.-). Catalysed by dihydrolipoyl dehydrogenase: DLD; 2-oxoglutarate dehydrogenase E2 component (dihydrolipoamide succinyltransferase): DLST; 2-oxoadipate dehydrogenase E1 component: DHTKD1 (131838283).
- Glutaryl-CoA <=> Crotonoyl-CoA. Glutaryl-CoA + Electron-transferring flavoprotein <=> Crotonoyl-CoA + Reduced electron-transferring flavoprotein + CO2 (R02488, EC 1.3.8.6). Catalysed by glutaryl-CoA dehydrogenase: GCDH (131823593).
- L-2-Aminoadipate 6-semialdehyde <=> N6-(L-1,3-Dicarboxypropyl)-L-lysine. N6-(L-1,3-Dicarboxypropyl)-L-lysine + NAD+ + H2O <=> L-Glutamate + L-2-Aminoadipate 6-semialdehyde + NADH + H+ (R02313, EC 1.5.1.9). Catalysed by alpha-aminoadipic semialdehyde synthase: AASS (131829682).
